C3R15 (sirno/niche_expansion_data): genome-scale metabolic model of an organism or community that the file does not name
File C3R15.xml in the GitHub repository sirno/niche_expansion_data.
Description: This model was built with CarveMe version 1.2.2

The model has 1783 reactions, 1261 metabolites and 683 genes. Metabolites by compartment: cytosol 878, periplasm 204, extracellular space 179.
The model file names no subsystems; reactions are grouped by the subsystem or pathway that their identifiers have in BiGG, VMH, KEGG or MetaCyc, so a group may be only a fragment of its pathway.

Subsystems (reactions, genes):
- Exchange and demand reactions: 172, 0
- Transport, Inner Membrane: 135, 46
- Cofactor and Prosthetic Group Biosynthesis: 123, 93
- Cell Envelope Biosynthesis: 122, 39
- Glycerophospholipid metabolism: 105, 11
- Nucleotide Salvage Pathway: 93, 49
- Transport: 87, 59
- Transport, Outer Membrane Porin: 82, 3
- Alternate Carbon Metabolism: 82, 56
- Membrane Lipid Metabolism: 54, 27
- Inorganic Ion Transport and Metabolism: 40, 22
- Transport, extracellular: 33, 18
- Murein Recycling: 32, 13
- Arginine and proline metabolism: 30, 23
- Transport, Outer Membrane: 29, 11
- Lipopolysaccharide Biosynthesis / Recycling: 26, 18
- Purine and Pyrimidine Biosynthesis: 23, 22
- Glycolysis / Gluconeogenesis: 21, 25
- Reactions with no subsystem: 20, 16
- Tyrosine, Tryptophan, and Phenylalanine Metabolism: 20, 20
- Oxidative Phosphorylation: 20, 22
- Valine, leucine, and isoleucine metabolism: 19, 16
- Methionine Metabolism: 19, 14
- Aromatic Compounds Degradation, Toluene Pathway: 18, 4
- Lysine metabolism: 16, 7
- Fatty acid synthesis: 15, 9
- Folate Metabolism: 15, 13
- Histidine metabolism: 14, 13
- Cysteine Metabolism: 13, 23
- Threonine and Lysine Metabolism: 13, 13
- Glycine and Serine Metabolism: 12, 10
- Citric Acid Cycle: 11, 12
- Amino acids and related molecules: 11, 6
- Murein Biosynthesis: 11, 7
- Aromatic Compound degradation: 10, 2
- Membrane Metabolism: 10, 1
- Pentose phosphate pathway: 9, 7
- Pyruvate metabolism: 8, 6
- Nitrogen metabolism: 8, 6
- Glutamate metabolism: 8, 12
- Lipids: 7, 9
- Alanine and Aspartate Metabolism: 7, 10
- Valine, leucine and isoleucine degradation: 7, 6
- Anaplerotic Reactions: 7, 9
- 4 hydroxyphenylacetate catabolism: 6, 1
- Tyrosine metabolism: 6, 3
- Carbohydrates and related molecules: 6, 2
- NAD Metabolism: 6, 6
- Energy Metabolism: 5, 8
- Membrane bioenergetics: 5, 4
- Aromatic Compounds Degradation, B Ketoadipate pathway: 4, 1
- Vitamins and Cofactor Biosynthesis: 4, 3
- Nucleotide Metabolism: 4, 4
- Other Amino Acid Metabolism: 4, 2
- Pyrimidine metabolism: 4, 3
- Glyoxylate and dicarboxylate metabolism: 4, 4
- Fatty Acid Degradation: 3, 4
- Riboflavin metabolism: 3, 3
- Butanoate metabolism: 3, 4
- Nucleotides and nucleic acids: 3, 2
- TCA cycle: 3, 5
- Methylglyoxal Metabolism: 3, 4
- ATP-driven transport: 3, 3
- Respiratory chain: 3, 1
- Sterol Biosynthesis: 3, 1
- Fatty acid activation: 3, 3
- Phosphate and sulfur: 3, 0
- Central Metabolism: 3, 6
- Galactose metabolism: 3, 0
- Glycine, serine, alanine, and threonine metabolism: 3, 2
- Propanoate metabolism: 2, 4
- Nucleotides: 2, 3
- Amino Acid Metabolism: 2, 2
- Glycerolipid metabolism: 2, 4
- Redox Metabolism: 2, 1
- Sulfur metabolism: 2, 3
- Starch metabolism: 2, 1
- Glycine, serine and threonine metabolism: 2, 2
- Alternate Carbon and Nitrogen source, Amines and Polyamines Metabolism: 2, 2
- Purine metabolism: 2, 2
- Folate biosynthesis: 2, 2
- Polyprenyl Metabolism: 2, 1
- Glutathione metabolism: 2, 2
- Biomass and maintenance functions: 2, 3
- Gluconeogenesis: 2, 1
- Respiration: 2, 2
- Ubiquinone and other terpenoid-quinone biosynthesis: 1, 1
- Benzoate degradation: 1, 1
- Urea cycle and metabolism of amino groups: 1, 1
- Aminosugars metabolism: 1, 0
- Alternate Carbon, Butanediol Metabolism: 1, 2
- IMP Biosynthesis: 1, 2
- Phenylalanine, tyrosine and tryptophan biosynthesis: 1, 2
- Transport, ABC system: 1, 0
- Lysine biosynthesis: 1, 1
- UTP/CTP de novo Synthesis: 1, 1
- Phenylacetyl-CoA pathway: 1, 3
- Tetrahydrobiopterin: 1, 1
- Fatty Acid Metabolism: 1, 0
- One carbon pool by folate: 1, 2
- Putative Transporters: 1, 0
- Glyoxylate Metabolism: 1, 1
- Glycogen Metabolism: 1, 1
- Calvin cycle/Pentose phosphate pathway: 1, 0
- Terpenoid backbone biosynthesis: 1, 1
- Fatty acid elongation: 1, 4
- Starch and sucrose metabolism: 1, 1
- Oxidoreduction of electron transfer metabolites: 1, 1
- Nicotinate and nicotinamide metabolism: 1, 1
- Other: 1, 0
- Nitrite metabolism: 1, 1
- ORN transport: 1, 2
- Phenylalanine metabolism: 1, 9
- Homogentisate Pathway: 1, 0
- Vitamin B6 metabolism: 1, 2
- Pyridoxine Metabolism: 1, 1
- Glycogen and sucrose metabolism: 1, 1
- Alanine, aspartate and glutamate metabolism: 1, 1
- Photosynthesis: 1, 0
- Cofactor and Prosthetic Group Metabolism: 1, 5

Biomass reaction Biomass reaction: 0.000215957 10-Formyltetrahydrofolate + 0.497466 L-Alanine + 0.000215957 S-Adenosyl-L-methionine + 0.286451 L-Arginine + 0.233442 L-Asparagine + 0.233442 L-Aspartate + 52.4155 ATP + 0.00504062 Calcium + 0.00504062 Chloride + 0.000557809 Coenzyme A + 9.68419e-05 Co2+ + 0.129292 CTP + 0.000686609 Cu2+ + 0.0886878 L-Cysteine + 0.0253397 DATP + 0.0261638 DCTP + 0.0261638 DGTP + 0.0253397 DTTP + 0.000215957 Flavin adenine dinucleotide oxidized + 0.00650293 Fe2+ + 0.00756142 Fe3+ + 0.254849 L-Glutamine + 0.254849 L-Glutamate + 0.59329 Glycine + 0.208303 GTP + 47.0666 H2O + 0.0917461 L-Histidine + 0.281354 L-Isoleucine + 0.189029 Potassium + 0.436303 L-Leucine + 0.332324 L-Lysine + 0.148832 L-Methionine + 0.00840103 Magnesium + 0.000215957 5,10-Methylenetetrahydrofolate + 0.000669178 Mn2+ + 9.68419e-05 Menaquinol 8 + 0.00177318 Nicotinamide adenine dinucleotide + 0.000432883 Nicotinamide adenine dinucleotide phosphate + 0.179414 L-Phenylalanine + 0.214074 L-Proline + 0.000215957 Pyridoxal 5'-phosphate + 0.000215957 Riboflavin + 0.208977 L-Serine + 0.004201 Sulfate + 0.000215957 5,6,7,8-Tetrahydrofolate + 0.000215957 Thiamine diphosphate + 0.245675 L-Threonine + 0.0550478 L-Tryptophan + 0.133541 L-Tyrosine + 0.0968419 Undecaprenyl-diphospho-N-acetylmuramoyl-(N-acetylglucosamine)-L-ala-D-glu-meso-2,6-diaminopimeloyl-D-ala-D-ala + 0.139553 UTP + 0.409798 L-Valine + 0.000330231 Zinc => 52.2462 ADP + 52.2462 H+ + 52.242 Phosphate + 0.749462 Diphosphate